One subsystem of Lactobacillus delbrueckii subsp. delbrueckii DSM 20074 = JCM 1012 (Tjmoutinho/Lactobacillus), a genome-scale metabolic model of Lactobacillus delbrueckii subsp. delbrueckii DSM 20074 = JCM 1012: 3 reactions and 4 genes.
The model file names no subsystems; reactions are grouped by the subsystem or pathway that their identifiers have in BiGG, VMH, KEGG or MetaCyc, so a group may be only a fragment of its pathway.

1. trans-3-Chloro-2-propene-1-ol:NAD+ oxidoreductase, EC 1.1.1.1
   NAD + trans-3-Chloro-2-propene-1-ol <-> NADH + H+ + 3-Chloroallyl aldehyde  (cytosol)
   Genes: 1423823_._3_._peg_._122 or 1423823_._3_._peg_._1293 or 1423823_._3_._peg_._1478

2. cis-3-Chloro-2-propene-1-ol:NAD+ oxidoreductase, EC 1.1.1.1
   NAD + cis-3-Chloro-2-propene-1-ol <-> NADH + H+ + cis-3-Chloroallyl aldehyde  (cytosol)
   Genes: 1423823_._3_._peg_._122 or 1423823_._3_._peg_._1293 or 1423823_._3_._peg_._1478

3. dichloromethane chloride-lyase (adding H2O; chloride-hydrolysing; formaldehyde-forming), EC 4.5.1.3
   H2O + Dichloromethane <-> Formaldehyde + 2 H+ + 2 Cl-  (cytosol)
   Genes: 1423823_._3_._peg_._967

Subsystem: Chloroalkane and chloroalkene degradation